Pathway: Quorum sensing - Mesorhizobium sp. WSM4906
KEGG pathway mewm02024
Organism: Mesorhizobium sp. WSM4906 (Prokaryotes > Bacteria > Alphaproteobacteria > Mesorhizobium)
The steps and any description are KEGG's general ones. This genome's genes are matched to them by orthology.
Only part of this genome's gene assignments is listed here.
Class: Cellular Processes > Cellular community - prokaryotes

Quorum sensing (QS) is a regulatory system that allows bacteria to share information about cell density and adjust gene expression accordingly. All QS bacteria produce and release chemical signal molecules called autoinducers (AIs) that increase in concentration as a function of cell density. The most commonly studied AIs belong to one of the following three categories: acylated homoserine lactones, also referred to as AI-1, used by Gram-negative bacteria; peptide signals, used by Gram-positive bacteria; and AI-2, used by both Gram-negative and Gram-positive bacteria. QS can be divided into at least 4 steps: production of AIs by the bacterial cell; release of AIs, either actively or passively, into the surrounding environment; recognition of AIs by specific receptors; and leading to changes in gene regulation once they exceed a threshold concentration. The processes controlled by QS include virulence, competence, conjugation, antibiotic production, motility, sporulation, and biofilm formation.

[Genes]
QAZ22_18770: 3-deoxy-7-phosphoheptulonate synthase class II [K01626; EC 2.5.1.54]
QAZ22_00630: long-chain-fatty-acid--CoA ligase [K01897; EC 6.2.1.3]
QAZ22_02175: ABC transporter ATP-binding protein [K01996]
QAZ22_29730: branched-chain amino acid ABC transporter permease [K01998]
QAZ22_07695: branched-chain amino acid ABC transporter substrate-binding protein [K01999]
QAZ22_24230: ABC transporter substrate-binding protein [K01999]
QAZ22_29740: ABC transporter substrate-binding protein [K01999]
QAZ22_13775: ABC transporter ATP-binding protein [K02031]
QAZ22_06675: ABC transporter ATP-binding protein [K02052]
QAZ22_00755: ABC transporter permease [K02053]
QAZ22_11410: ABC transporter permease [K02053]
QAZ22_29055: ABC transporter permease [K02053]
QAZ22_00770: ABC transporter substrate-binding protein [K02055]
secA (QAZ22_09615): preprotein translocase subunit SecA [K03070; EC 7.4.2.8]
secB (QAZ22_04075): preprotein translocase subunit SecB [K03071]
secE (QAZ22_20700): preprotein translocase subunit SecE [K03073]
secG (QAZ22_20460): preprotein translocase subunit SecG [K03075]
secY (QAZ22_20880): preprotein translocase subunit SecY [K03076]
ffh (QAZ22_04465): signal recognition particle subunit SRP54 [K03106; EC 3.6.5.4]
ftsY (QAZ22_04645): fused signal recognition particle receptor [K03110]
yajC (QAZ22_18105): preprotein translocase subunit YajC [K03210]
yidC (QAZ22_03170): YidC/Oxa1 family membrane protein insertase [K03217]
hfq (QAZ22_21230): host factor-I protein [K03666]
trbL (QAZ22_07400): type IV secretion system protein TrbL [K07344]
trbL (QAZ22_14455): type IV secretion system protein TrbL [K07344]
ribD (QAZ22_22140): diaminohydroxyphosphoribosylaminopyrimidine deaminase / 5-amino-6-(5-phosphoribosylamino)uracil reductase [K11752; EC 3.5.4.26, 1.1.1.193]
secDF (QAZ22_18110): SecD/SecF fusion protein [K12257]
trbB (QAZ22_07375): type IV secretion system protein TrbB [K20527; EC 7.4.2.8]
trbB (QAZ22_14430): type IV secretion system protein TrbB [K20527; EC 7.4.2.8]
trbE (QAZ22_07390): type IV secretion system protein TrbE [K20530; EC 7.4.2.8]
trbE (QAZ22_14445): type IV secretion system protein TrbE [K20530; EC 7.4.2.8]
trbG (QAZ22_07410): type IV secretion system protein TrbG [K20532]
trbG (QAZ22_14465): type IV secretion system protein TrbG [K20532]
QAZ22_14265: acyl-homoserine-lactone synthase [K22955; EC 2.3.1.184]
